Valine, leucine and isoleucine degradation in Zea mays
Subsystem of Zea_mays_SEED_model (dengxiao01/model_contorl), a genome-scale metabolic model of Zea mays. It holds 9 reactions.
The model file names no subsystems; reactions are grouped by the subsystem or pathway that their identifiers have in BiGG, VMH, KEGG or MetaCyc, so a group may be only a fragment of its pathway.

reaction | equation | compartment | EC | gene rule | PMID
Isoleucine transaminase | 2-Oxoglutarate + L-Isoleucine ⇌ L-Glutamate + 3MOP | cytosol_0 | 2.6.1.42 | unknown gene | -
branched chain amino acid transaminase | 2-Oxoglutarate + L-Leucine ⇌ L-Glutamate + 4MOP | cytosol_0 | 2.6.1.42, 2.6.1.6, 2.6.1.67 | unknown gene | -
Valine transaminase | 2-Oxoglutarate + L-Valine ⇌ L-Glutamate + 3-Methyl-2-oxobutanoate | cytosol_0 | 2.6.1.42, 2.6.1.6 | unknown gene | -
Isoleucine transaminase d0 | 2-Oxoglutarate + L-Isoleucine ⇌ L-Glutamate + 3MOP | stroma_0 | 2.6.1.42 | unknown gene | -
branched chain amino acid transaminase d0 | 2-Oxoglutarate + L-Leucine ⇌ L-Glutamate + 4MOP | stroma_0 | 2.6.1.42, 2.6.1.6, 2.6.1.67 | unknown gene | -
Valine transaminase d0 | 2-Oxoglutarate + L-Valine ⇌ L-Glutamate + 3-Methyl-2-oxobutanoate | stroma_0 | 2.6.1.42, 2.6.1.6 | unknown gene | -
Isoleucine transaminase m0 | 2-Oxoglutarate + L-Isoleucine ⇌ L-Glutamate + 3MOP | mitochondria_0 | 2.6.1.42 | unknown gene | -
branched chain amino acid transaminase m0 | 2-Oxoglutarate + L-Leucine ⇌ L-Glutamate + 4MOP | mitochondria_0 | 2.6.1.42, 2.6.1.6, 2.6.1.67 | unknown gene | -
Valine transaminase m0 | 2-Oxoglutarate + L-Valine ⇌ L-Glutamate + 3-Methyl-2-oxobutanoate | mitochondria_0 | 2.6.1.42, 2.6.1.6 | unknown gene | -